One subsystem of agita_genomic (mishakula-group/Dechloromonas_agitata_GSM), a genome-scale metabolic model of an organism or community that the file does not name: 9 reactions and 1 gene.

1. Phosphatidylcholine 2-acylhydrolase, EC 3.1.1.4
   H2O-c0 + Lecithin-c0 <-> H+-c0 + Carboxylic acid-c0 + 2-Lysolecithin  (cytosol)
   Genes: NZ_KI912532_1_2505450_2504419
   KEGG R01313, R01315; MetaNetX MNXR106918

2. Plasmenylethanolamine 2-acylhydrolase, EC 3.1.1.4
   H2O-c0 + Plasmenylethanolamine <-> H+-c0 + Carboxylic acid-c0 + 1-Alkenylglycerophosphoethanolamine  (cytosol)
   Genes: NZ_KI912532_1_2505450_2504419
   KEGG R07379; MetaNetX MNXR111036

3. Plasmanylcholine 2-acylhydrolase, EC 3.1.1.4
   H2O-c0 + 1-Radyl-2-acyl-sn-glycero-3-phosphocholine <-> H+-c0 + Carboxylic acid-c0 + 1-Alkyl-sn-glycero-3-phosphocholine-c0  (cytosol)
   Genes: NZ_KI912532_1_2505450_2504419
   MetaNetX MNXR111044

4. Plasmenylcholine 2-acylhydrolase, EC 3.1.1.4
   H2O-c0 + Plasmenylcholine <-> H+-c0 + Carboxylic acid-c0 + 1-Alkenylglycerophosphocholine  (cytosol)
   Genes: NZ_KI912532_1_2505450_2504419
   KEGG R03107; MetaNetX MNXR107951

5. Plasmenylcholine 2-acylhydrolase, EC 3.1.1.4
   H2O-c0 + Plasmenylcholine <-> H+-c0 + Alkanate + 1-Alkenylglycerophosphocholine  (cytosol)
   Genes: NZ_KI912532_1_2505450_2504419
   KEGG R03107; MetaNetX MNXR107951

6. Phospholipase A2 (phosphatidate, n-C14:0) (periplasm), EC 3.1.1.4
   H2O-c0 + 1,2-ditetradecanoyl-sn-glycerol 3-phosphate-c0 -> 2 H+-c0 + Myristic acid + 1-tetradecanoyl-sn-glycerol 3-phosphate-c0  (cytosol)
   Genes: NZ_KI912532_1_2505450_2504419

7. Phospholipase A2 (phosphatidate, n-C18:0) (periplasm), EC 3.1.1.4
   H2O-c0 + 1,2-dioctadecanoyl-sn-glycerol 3-phosphate-c0 -> 2 H+-c0 + ocdca-c0 + 1-octadecanoyl-sn-glycerol 3-phosphate-c0  (cytosol)
   Genes: NZ_KI912532_1_2505450_2504419

8. Phospholipase A2 (phosphatidylglycerol, n-C12:0) (periplasm), EC 3.1.1.4
   H2O-c0 + Phosphatidylglycerol didodecanoyl -> H+-c0 + ddca + 1-Acyl-sn-glycero-3-phosphoglycerol dodecanoyl  (cytosol)
   Genes: NZ_KI912532_1_2505450_2504419

9. Phospholipase A2 (phosphatidylglycerol, n-C14:0) (periplasm), EC 3.1.1.4
   H2O-c0 + Phosphatidylglycerol ditetradecanoyl -> H+-c0 + Myristic acid + 1-Acyl-sn-glycero-3-phosphoglycerol tetradecanoyl  (cytosol)
   Genes: NZ_KI912532_1_2505450_2504419

Subsystem: linoleate metabolites biosynthesis